One subsystem of 469618.10 (emmamglass/ProbioticsAndWomensHealth), a genome-scale metabolic model of Fusobacterium varium ATCC 27725: 6 reactions and 9 genes.
The model file names no subsystems; reactions are grouped by the subsystem or pathway that their identifiers have in BiGG, VMH, KEGG or MetaCyc, so a group may be only a fragment of its pathway.
The model names genes by KEGG entries, such as hmo:HM1_1592. These are probably homologs, not this organism's own genes.

- UDP-N-acetylmuramoyl-L-alanyl-D-glutamyl-L-lysine + ATP + Ala-Ala ⇌ UDP-N-acetylmuramoyl-L-alanyl-D-glutamyl-L-lysyl-D-alanyl-D-alanine + ADP + Phosphate + H+ in the cytosol. Udp-N-Acetylmuramoyl-L-Alanyl-D-Glutamyl-L-Lysine:Alanyl-D-Alanine Ligase (Adp-Forming) (EC 6.3.2.10), encoded by hmo:HM1_1592 or slac:SKTS_14590 or fva:FV113G1_35050 or halk:CUU95_12670.
- Bactoprenyl diphosphate + H2O → Phosphate + 2 H+ + Undecaprenylphosphate in the cytosol. Undecaprenyl-diphosphate phosphohydrolase (EC 3.6.1.27), encoded by fva:FV113G1_05150 or cbut:ATN24_12305.
- Undecaprenylphosphate + UDPMurAc(oyl-L-Ala-D-gamma-Glu-L-Lys-D-Ala-D-Ala) ⇌ MurAc(oyl-L-Ala-D-gamma-Glu-L-Lys-D-Ala-D-Ala)-diphospho- undecaprenol + UMP in the cytosol. Udpmurac(Oyl-L-Ala-D-Gamma-Glu-L-Lys-D-Ala-D-Ala):Undecaprenyl-Phosphate Phospho-N-Acetylmuramoyl-Pentapeptide-Transferase (EC 2.7.8.13), encoded by fva:FV113G1_35040.
- Undecaprenylphosphate + UDP-N-acetylmuramoyl-L-alanyl-D-glutamyl-6-carboxy-L-lysyl-D-alanyl- D-alanine ⇌ Undecaprenyl-diphospho-N-acetylmuramoyl-L-alanyl-D-glutamyl-meso-2-6-diaminopimeloyl-D-alanyl-D-alanine + UMP in the cytosol. Udp-N-Acetylmuramoyl-L-Alanyl-Gamma-D-Glutamyl-Meso-2,6-Diaminopimeloyl-D-Alanyl-D-Alanine:Undecaprenyl-Phosphate Phospho-N-Acetylmuramoyl-Pentapeptide-Transferase (EC 2.7.8.13), encoded by fva:FV113G1_35040.
- Undecaprenyl-diphospho-N-acetylmuramoyl-L-alanyl-D-glutamyl-meso-2-6-diaminopimeloyl-D-alanyl-D-alanine + UDP-N-acetylglucosamine ⇌ Undecaprenyl-diphospho-N-acetylmuramoyl--N-acetylglucosamine-L-ala-D-glu-meso-2-6-diaminopimeloyl-D-ala-D-ala + UDP in the cytosol. Udp-N-Acetyl-D-Glucosamine:Undecaprenyl-Diphospho-N-Acetylmuramoyl-L-Alanyl-Gamma-D-Glutamyl-Meso-2,6-Diaminopimeloyl-D-Alanyl-D-Alanine 4-Beta-N-Acetylglucosaminlytransferase (EC 2.4.1.227), encoded by fva:FV113G1_35020 or lxy:O159_16300.
- UDP-N-acetylglucosamine + MurAc(oyl-L-Ala-D-gamma-Glu-L-Lys-D-Ala-D-Ala)-diphospho- undecaprenol ⇌ Undecaprenyl-diphospho-N-acetylmuramoyl-(N-acetylglucosamine)-L-alanyl-gamma-D-glutamyl-L-lysyl-D-alanyl-D-alanine + UDP in the cytosol. Udp-N-Acetyl-D-Glucosamine:N-Acetyl-Alpha-D-Muramyl(Oyl-L-Ala-Gamma-D-Glu-L-Lys-D-Ala-D-Ala)-Diphosphoundecaprenol 4-Beta-N-Acetylglucosaminlytransferase (EC 2.4.1.227), encoded by fva:FV113G1_35020 or lxy:O159_16300.

Subsystem: Peptidoglycan biosynthesis